KBase model GCF_000024225.1: Fatty Acid Degradation
Organism: Lancefieldella parvula DSM 20469
3 reactions and 1 gene.
The model file names no subsystems; reactions are grouped by the subsystem or pathway that their identifiers have in BiGG, VMH, KEGG or MetaCyc, so a group may be only a fragment of its pathway.

1. (S)-3-Hydroxybutanoyl-CoA:NAD+ oxidoreductase (rxn01451_c0), EC 1.1.1.211, 1.1.1.35
   NAD + (S)-3-Hydroxybutyryl-CoA <=> NADH + H+ + Acetoacetyl-CoA  (cytosol)
   Genes: APAR_RS00925

2. Fatty acid oxidation (double bond on odd num. carbon), peroxisomal (rxn09467_c0)
   8 NADH + 9 Acetyl-CoA + 7 H2O2 + 9 H+ => 8 H2O + 8 NAD + 7 O2 + 8 CoA + Octadecenoyl-CoA  (cytosol)

3. Acetyl-CoA:acetyl-CoA C-acetyltransferase (rxn00178_c0), EC 2.3.1.9
   2 Acetyl-CoA => CoA + Acetoacetyl-CoA  (cytosol)